One subsystem of Gut microbiome atlas model msp_0243, a genome-scale metabolic model of [Clostridium] sp. CAG:253 (metagenomic species pangenome msp_0243): 10 reactions.
The model file names no subsystems; reactions are grouped by the subsystem or pathway that their identifiers have in BiGG, VMH, KEGG or MetaCyc, so a group may be only a fragment of its pathway.

- NADPH + D-Glucose + H+ → NADP + Sorbitol in the cytosol. alpha-D-Glucose:NADP+ 1-oxidoreductase (EC 1.1.1.21), no gene assigned.
- NAD + Sorbitol ⇌ NADH + H+ + D-Fructose in the cytosol. D-Glucitol:NAD+ 2-oxidoreductase (EC 1.1.1.14, 1.1.1.15), no gene assigned.
- H+ + D-Fructose + Protein N-pros-phosphohistidine → D-fructose-1-phosphate + Protein histidine in the cytosol. Protein-N(pai)-phosphohistidine:sugar N(pai)-phosphotransferase (EC 2.7.1.69), no gene assigned.
- ATP + D-fructose-1-phosphate → ADP + D-fructose-1,6-bisphosphate in the cytosol. ATP:D-fructose-1-phosphate 6-phosphotransferase (EC 2.7.1.56), no gene assigned.
- D-fructose-1-phosphate → Glycerone-phosphate + D-Glyceraldehyde in the cytosol. D-Fructose 1-phosphate D-glyceraldehyde-3-phosphate-lyase (EC 4.1.2.13), no gene assigned.
- L-Fuculose1-phosphate ⇌ Glycerone-phosphate + L-Lactaldehyde in the cytosol. L-Fuculose-1-phosphate lactaldehyde-lyase (EC 4.1.2.17), no gene assigned.
- NADPH + H+ + GDP-4-dehydro-D-rhamnose → NADP + GDP-L-fucose in the cytosol. GDP-L-fucose:NADP+ 4-oxidoreductase (3,5-epimerizing) (EC 1.1.1.271), no gene assigned.
- H+ + D-Mannose + Protein N-pros-phosphohistidine → D-mannose-6-phosphate + Protein histidine in the cytosol. Protein-N(pai)-phosphohistidine:sugar N(pai)-phosphotransferase (EC 2.7.1.69), no gene assigned.
- D-mannose-6-phosphate ⇌ D-Mannose1-phosphate in the cytosol. D-Mannose 6-phosphate 1,6-phosphomutase (EC 5.4.2.8), no gene assigned.
- GTP + D-Mannose1-phosphate ⇌ PPi + GDP-mannose in the cytosol. GTP:alpha-D-mannose-1-phosphate guanylyltransferase (EC 2.7.7.13), no gene assigned.

Subsystem: Fructose and mannose metabolism